Propanoate metabolism in uncultured Coprococcus sp.
Subsystem of 458253.0 (lanl/friendlyNets), a genome-scale metabolic model of uncultured Coprococcus sp.. It holds 7 reactions and 13 genes.
The model file names no subsystems; reactions are grouped by the subsystem or pathway that their identifiers have in BiGG, VMH, KEGG or MetaCyc, so a group may be only a fragment of its pathway.

reaction | equation | compartment | EC | gene rule | PMID
(S)-methylmalonyl-CoA carboxy-lyase (propanoyl-CoA-forming) | H+ + D-methylmalonyl-CoA => CO2 + Propionyl-CoA | cytosol | 4.1.1.41, 4.1.1.94, 7.2.4.3 | SCH40855.1 or SCH40807.1 or SCH40990.1 | -
propanoyl-CoA:formate C-propanoyltransferase | CoA + 2-Oxobutyrate <=> Formate + Propionyl-CoA | cytosol | 2.3.1.-, 2.3.1.54 | SCH73508.1 or SCH23044.1 | -
propanoyl-CoA:phosphate propanoyltransferase | Phosphate + Propionyl-CoA <=> Propionyl phosphate + CoA | cytosol | 2.3.1.-, 2.3.1.222, 2.3.1.8 | SCH47407.1 | -
glycerone-phosphate phosphate-lyase (methylglyoxal-forming) | Glycerone-phosphate => 2-Oxopropanal + Phosphate | cytosol | 4.2.3.3 | SCI22955.1 | -
aldose reductase (methylglyoxal) | NADPH + H+ + 2-Oxopropanal <=> Acetol + NADP | cytosol | 1.1.1.- | SCH26362.1 or SCH15689.1 or SCI02781.1 | -
Propane-1,2-diol:NAD+ oxidoreductase | 1,2-Propanediol + NAD <=> L-Lactaldehyde + NADH + H+ | cytosol | 1.1.1.77 | SCH23268.1 | -
Propane-1,3-diol:NAD+ 1-oxidoreductase | Propanal + NADH + H+ <=> Optal + NAD | cytosol | 1.1.1.1, 1.1.1.202 | SCH44424.1 or SCI13962.1 | -